Abiotrophia defectiva ATCC 49176 (cgj-tang/MAMBO_MCMC_run): Cysteine Metabolism
Organism: Abiotrophia defectiva ATCC 49176
4 reactions and 6 genes.
The model file names no subsystems; reactions are grouped by the subsystem or pathway that their identifiers have in BiGG, VMH, KEGG or MetaCyc, so a group may be only a fragment of its pathway.

1. alanyl aminopeptidase (cys-gly) (AMPTASECG), EC 3.4.11.1
   L-cysteinylglycine + H2O -> L-cysteine + Glycine  (cytosol)
   Genes: 592010.4.peg.618 or 592010.4.peg.2981 or 592010.4.peg.1612 or 592010.4.peg.1004

2. Cysteine Desulfhydrase (CYSDS), EC 4.4.1.1
   L-cysteine + H2O -> Hydrogen sulfide + Ammonium + pyruvate  (cytosol)
   Genes: 592010.4.peg.1509

3. cysteine synthase (CYSS), EC 2.5.1.47
   O-Acetyl-L-serine + Hydrogen sulfide -> acetate + L-cysteine + H+  (cytosol)
   Genes: 592010.4.peg.850

4. 3',5'-bisphosphate nucleotidase (BPNT), EC 3.1.3.7
   H2O + adenosine 3',5'-bismonophosphate(4-) -> AMP + phosphate  (cytosol)